# De Novo Triacylglycerol Biosynthesis TG(16:0/22:5(7Z,10Z,13Z,16Z,19Z)/22:0) (SMP0152121)

Organism: Bos taurus
Category: Metabolite Pathway / Metabolic
Propagated by homology from SMP0018198

## Description
A triglyceride (TG, triacylglycerol, TAG, or triacylglyceride) is an ester derived from glycerol and three fatty acids. Triglycerides are the main constituents of body fat in humans and other animals, as well as vegetable fat. They are also present in the blood to enable the bidirectional transference of adipose fat and blood glucose from the liver, and are a major component of human skin oils. (Wikipedia) De novo biosynthesis of triglycerides is also known as the phosphatidic acid pathway, and it is mainly associated with the liver and adipose tissue. All membrane-localized enzymes are coloured dark green in the image. First, dihydroxyacetone phosphate (or glycerone phosphate) from glycolysis is used by the cytosolic enzyme glycerol-3-phosphate dehydrogenase [NAD(+)] to synthesize sn-glycerol 3-phosphate. Second, the mitochondrial outer membrane enzyme glycerol-3-phosphate acyltransferase esterifies an acyl-group to the sn-1 position of sn-glycerol 3-phosphate to form 1-acyl-sn-glycerol 3-phosphate (lysophosphatidic acid or LPA). The next three steps are localized to the endoplasmic reticulum membrane. The enzyme 1-acyl-sn-glycerol-3-phosphate acyltransferase converts LPA into phosphatidic acid (1,2-diacyl-sn-glycerol 3-phosphate) by esterifying an acyl-group to the sn-2 position of the glycerol backbone. Next, magnesium-dependent phosphatidate phosphatase catalyzes the conversion of phosphatidic acid into diacylglycerol. Last, the enzyme diacylglycerol O-acyltransferase synthesizes triacylglycerol from diacylglycerol and a fatty acyl-CoA.

## Proteins
Glycerol-3-phosphate dehydrogenase [NAD(+)], cytoplasmic (GPD1, Q5EA88)

## Metabolites
Clupanodonoyl-CoA; Coenzyme A; DG(16:0/22:5(7Z,10Z,13Z,16Z,19Z)/0:0); Dihydroxyacetone phosphate; Docosanoyl-CoA; Glycerol 3-phosphate; Hydrogen Ion; LysoPA(16:0/0:0); NAD; NADH; PA(16:0/22:5(7Z,10Z,13Z,16Z,19Z)); Phosphate; TG(16:0/22:5(7Z,10Z,13Z,16Z,19Z)/22:0); Water

## Reactions among these elements
1. Dihydroxyacetone phosphate + NADH => Glycerol 3-phosphate + NAD; catalyst: Glycerol-3-phosphate dehydrogenase [NAD(+)], cytoplasmic (GPD1)
2. LysoPA(16:0/0:0) + Clupanodonoyl-CoA => Coenzyme A + PA(16:0/22:5(7Z,10Z,13Z,16Z,19Z)); catalyst: 1-Acyl-sn-glycerol-3-phosphate acyltransferase (AGPAT1)
3. PA(16:0/22:5(7Z,10Z,13Z,16Z,19Z)) + Water => DG(16:0/22:5(7Z,10Z,13Z,16Z,19Z)/0:0) + Phosphate; catalyst: Phosphatidate phosphatase
4. DG(16:0/22:5(7Z,10Z,13Z,16Z,19Z)/0:0) + Docosanoyl-CoA => TG(16:0/22:5(7Z,10Z,13Z,16Z,19Z)/22:0) + Coenzyme A; catalyst: Diacylglycerol O-acyltransferase

## References
PMID 16305752, PMID 16276094, PMID 11860120, PMID 19393038, PMID 11827942, PMID 12077321